Butanoate metabolism in Escherichia coli KTE15
Subsystem of AGORA2 Escherichia coli KTE15, a genome-scale metabolic model of Escherichia coli KTE15, version 2.01. It holds 11 reactions and 12 genes.

1. 2-hydroxyglutarate dehydrogenase (2HYDOGDH), EC 1.1.99.2
   2-Oxoglutarate + proton + Nicotinamide adenine dinucleotide - reduced <-> 2-hydroxyglutarate + Nicotinamide adenine dinucleotide  (cytosol)
   Genes: WP_001350145.1

2. Acetyl-CoA:acetoacetyl-CoA transferase, reversible (ACACCTr), EC 2.8.3.8
   Acetoacetyl-CoA + Acetate <-> Acetoacetate + Acetyl-CoA  (cytosol)
   Genes: (WCU_RS13805 or WCU_RS16755) and (WCU_RS13800 or WCU_RS16755)
   MetaNetX MNXR340

3. (R)-3-Hydroxybutanoate:NAD+ oxidoreductase (BDH), EC 1.1.1.30
   (R)-3-hydroxybutyrate + Nicotinamide adenine dinucleotide <-> Acetoacetate + proton + Nicotinamide adenine dinucleotide - reduced  (cytosol)
   Genes: WCU_RS11425
   MetaNetX MNXR943

4. Acetyl-CoA:butyrate-CoA transferase, reversible (BUTCTr), EC 2.8.3.8
   Acetate + Butanoyl-CoA <-> Acetyl-CoA + Butyrate  (cytosol)
   Genes: (WCU_RS16755 or WCU_RS13800) and (WCU_RS13805 or WCU_RS16755)
   MetaNetX MNXR980

5. glutaryl-CoA dehydrogenase (GLUTCOADH2), EC 1.3.8.6
   Flavin adenine dinucleotide oxidized + glutaryl-CoA(5-) + proton -> crotonoyl-CoA(4-) + Carbon dioxide + Flavin adenine dinucleotide reduced  (cytosol)
   MetaNetX MNXR83034

6. acyl-CoA dehydrogenase (butanoyl-CoA) (ACOAD1), EC 1.3.8.1
   crotonoyl-CoA(4-) + proton + Nicotinamide adenine dinucleotide - reduced <-> Butanoyl-CoA + Nicotinamide adenine dinucleotide  (cytosol)
   Genes: WCU_RS23940
   MetaNetX MNXR410

7. malate decarboxylating oxidoreductase (decarboxylating) (MALDDH), EC 1.1.1.83
   D-Malate + Nicotinamide adenine dinucleotide -> Carbon dioxide + Nicotinamide adenine dinucleotide - reduced + Pyruvate  (cytosol)
   Genes: WCU_RS0124860 and WCU_RS0124860
   MetaNetX MNXR3382

8. acetoacetyl-CoA reductase reversible (PHPB2i)
   Acetoacetyl-CoA + proton + Nicotinamide adenine dinucleotide phosphate - reduced -> (S)-3-hydroxybutanoyl-CoA(4-) + Nicotinamide adenine dinucleotide phosphate  (cytosol)
   Genes: WP_000982270.1 or WP_000982270.1

9. (S)-3-Hydroxybutanoyl-coa[c] 3-epimerase (3HBCOAE), EC 5.1.2.3
   (S)-3-hydroxybutanoyl-CoA(4-) <-> (R)-3-hydroxybutanoyl-CoA(4-)  (cytosol)
   Genes: (WCU_RS13230 or WCU_RS04875) or (WCU_RS04875 or WCU_RS13230)
   MetaNetX MNXR6494

10. succinate-semialdehyde dehydrogenase (NAD), reversible (SSALxr), EC 1.2.1.16, 1.2.1.24
   Water + Nicotinamide adenine dinucleotide + Succinic semialdehyde <-> 2 proton + Nicotinamide adenine dinucleotide - reduced + Succinate  (cytosol)
   Genes: WCU_RS17435
   MetaNetX MNXR4909

11. succinate-semialdehyde dehydrogenase (NADP), reversible (SSALyr), EC 1.2.1.16
   Water + Nicotinamide adenine dinucleotide phosphate + Succinic semialdehyde <-> 2 proton + Nicotinamide adenine dinucleotide phosphate - reduced + Succinate  (cytosol)
   Genes: WCU_RS11810
   MetaNetX MNXR4910